# Biotin metabolism - Synechocystis sp. PCC 6714
KEGG pathway syj00780
Organism: Synechocystis sp. PCC 6714 (Prokaryotes > Bacteria > Cyanobacteriota > Synechocystis)
Projected from a reference pathway through KEGG orthologs, so not all of it need apply to this organism.
Class: Metabolism > Metabolism of cofactors and vitamins

## Biotin biosynthesis, BioU pathway, pimeloyl-ACP/CoA => biotin (module M00950, complete in this genome)
1) Pimeloyl-[acyl-carrier protein] => 8-Amino-7-oxononanoate. Pimeloyl-[acyl-carrier protein] + L-Alanine <=> 8-Amino-7-oxononanoate + Acyl-carrier protein + CO2 (R10124, EC 2.3.1.47). Catalysed by 8-amino-7-oxononanoate synthase: bioF (D082_24010).
2) New starting compound: Pimeloyl-CoA => 8-Amino-7-oxononanoate. Pimeloyl-CoA + L-Alanine <=> 8-Amino-7-oxononanoate + CoA + CO2 (R03210, EC 2.3.1.47). Catalysed by 8-amino-7-oxononanoate synthase: bioF.
3) 8-Amino-7-oxononanoate => 8-Amino-7-(carboxyamino)nonanoate. 8-Amino-7-oxononanoate + Protein lysine + CO2 <=> 8-Amino-7-(carboxyamino)nonanoate + [Protein]-(S)-2-amino-6-oxohexanoate (R12935, EC 2.6.1.121). Catalysed by 8-amino-7-oxononanoate carboxylating dehydrogenase: D082_19980.
4) 8-Amino-7-(carboxyamino)nonanoate => Dethiobiotin. 8-Amino-7-(carboxyamino)nonanoate + ATP <=> Dethiobiotin + ADP + Orthophosphate (R12934, EC 6.3.3.3). Catalysed by dethiobiotin synthetase: bioD (D082_05380).
5) Dethiobiotin => Biotin. Dethiobiotin + Sulfur donor + 2 S-Adenosyl-L-methionine + 2 e- + 2 H+ <=> Biotin + 2 L-Methionine + 2 5'-Deoxyadenosine (R01078, EC 2.8.1.6). Catalysed by biotin synthase: bioB (D082_05600).

## Pimeloyl-ACP biosynthesis, BioC-BioH pathway, malonyl-ACP => pimeloyl-ACP (module M00572, partly present)
1) Malonyl-[acyl-carrier protein] => Malonyl-[acp] methyl ester. Reaction R09543. No gene is listed for this step.
2) Malonyl-[acp] methyl ester => 3-Ketoglutaryl-[acp] methyl ester. Malonyl-[acp] methyl ester + Malonyl-[acyl-carrier protein] <=> 3-Ketoglutaryl-[acp] methyl ester + CO2 + Acyl-carrier protein (R10115, EC 2.3.1.179). Catalysed by 3-oxoacyl-[acyl-carrier-protein] synthase II: fabF (D082_24920), fabF (D082_26230).
3) 3-Ketoglutaryl-[acp] methyl ester => 3-Hydroxyglutaryl-[acp] methyl ester. 3-Ketoglutaryl-[acp] methyl ester + NADPH + H+ <=> 3-Hydroxyglutaryl-[acp] methyl ester + NADP+ (R10116, EC 1.1.1.100). Catalysed by 3-oxoacyl-[acyl-carrier protein] reductase: fabG (D082_03010), D082_50070.
4) 3-Hydroxyglutaryl-[acp] methyl ester => Enoylglutaryl-[acp] methyl ester. 3-Hydroxyglutaryl-[acp] methyl ester <=> Enoylglutaryl-[acp] methyl ester + H2O (R10117, EC 4.2.1.59). Catalysed by 3-hydroxyacyl-[acyl-carrier-protein] dehydratase: fabZ (D082_32400).
5) Enoylglutaryl-[acp] methyl ester => Glutaryl-[acp] methyl ester. Enoylglutaryl-[acp] methyl ester + NADPH + H+ <=> Glutaryl-[acp] methyl ester + NADP+ (R10118, EC 1.3.1.10). Catalysed by enoyl-[acyl-carrier protein] reductase I: envM (D082_24130).
6) Glutaryl-[acp] methyl ester => 3-Ketopimeloyl-[acp] methyl ester. Glutaryl-[acp] methyl ester + Malonyl-[acyl-carrier protein] <=> 3-Ketopimeloyl-[acp] methyl ester + CO2 + Acyl-carrier protein (R10119, EC 2.3.1.179). Catalysed by 3-oxoacyl-[acyl-carrier-protein] synthase II: fabF.
7) 3-Ketopimeloyl-[acp] methyl ester => 3-Hydroxypimeloyl-[acp] methyl ester. 3-Ketopimeloyl-[acp] methyl ester + NADPH + H+ <=> 3-Hydroxypimeloyl-[acp] methyl ester + NADP+ (R10120, EC 1.1.1.100). Catalysed by 3-oxoacyl-[acyl-carrier protein] reductase: fabG, D082_50070.
8) 3-Hydroxypimeloyl-[acp] methyl ester => Enoylpimeloyl-[acp] methyl ester. 3-Hydroxypimeloyl-[acp] methyl ester <=> Enoylpimeloyl-[acp] methyl ester + H2O (R10121, EC 4.2.1.59). Catalysed by 3-hydroxyacyl-[acyl-carrier-protein] dehydratase: fabZ.
9) Enoylpimeloyl-[acp] methyl ester => Pimeloyl-[acyl-carrier protein] methyl ester. Enoylpimeloyl-[acp] methyl ester + NADPH + H+ <=> Pimeloyl-[acyl-carrier protein] methyl ester + NADP+ (R10122, EC 1.3.1.10). Catalysed by enoyl-[acyl-carrier protein] reductase I: envM.
10) Pimeloyl-[acyl-carrier protein] methyl ester => Pimeloyl-[acyl-carrier protein]. Reaction R09725. No gene is listed for this step.

## Further reactions
- 7,8-Diaminononanoate => Dethiobiotin. ATP + 7,8-Diaminononanoate + CO2 <=> ADP + Orthophosphate + Dethiobiotin (R03182, EC 6.3.3.3). Catalysed by dethiobiotin synthetase: bioD.
- Biotin => Biotinyl-5'-AMP. ATP + Biotin <=> Diphosphate + Biotinyl-5'-AMP (R01074, EC 6.3.4.15). Catalysed by BirA family transcriptional regulator, biotin operon repressor / biotin---[acetyl-CoA-carboxylase] ligase: birA (D082_05470).
- Biotinyl-5'-AMP => Holo-[carboxylase]. Biotinyl-5'-AMP + Apo-[carboxylase] <=> AMP + Holo-[carboxylase] (R05145, EC 6.3.4.15). Catalysed by BirA family transcriptional regulator, biotin operon repressor / biotin---[acetyl-CoA-carboxylase] ligase: birA.

## Modules complete in this genome
- Biotin biosynthesis, BioU pathway, pimeloyl-ACP/CoA => biotin (M00950)
